Methionine Metabolism in an organism or community that the file does not name
Subsystem of sma_target_model_sco_complete (kaist-sbml/gem), a genome-scale metabolic model of an organism or community that the file does not name. It holds 17 reactions and 16 genes.

1. O-acetylhomoserine (thiol)-lyase
   O-Acetyl-L-homoserine + Hydrogen sulfide <-> H+ + Acetate + L-Homocysteine  (cytoplasm)
   Genes: SAP1_RS36375 or SAP1_RS17170

2. cystathionine gamma-synthase
   L-Cysteine + O-Acetyl-L-homoserine <-> L-Cystathionine + Acetate + H+  (cytoplasm)
   Genes: SAP1_RS36375 or SAP1_RS17170

3. adenosylhomocysteinase
   H2O + S-Adenosyl-L-homocysteine <-> Adenosine + L-Homocysteine  (cytoplasm)
   Genes: SAP1_RS26125

4. homocysteine S-methyltransferase, EC 2.1.1, 2.1.1.10
   S-Adenosyl-L-methionine + L-Homocysteine -> L-Methionine + S-Adenosyl-L-homocysteine + H+  (cytoplasm)
   Genes: SAP1_RS11130

5. methionine adenosyltransferase, EC 2.5.1.6
   H2O + ATP + L-Methionine -> S-Adenosyl-L-methionine + Phosphate + Diphosphate  (cytoplasm)
   Genes: SAP1_RS35425

6. methionine synthase, EC 2.1.1.13
   5-Methyltetrahydrofolate + L-Homocysteine -> L-Methionine + 5,6,7,8-Tetrahydrofolate + H+  (cytoplasm)
   Genes: SAP1_RS34345

7. 5-methyltetrahydropteroyltriglutamate-homocysteine S-methyltransferase, EC 2.1.1.14
   5-Methyltetrahydropteroyltri-L-glutamate + L-Homocysteine -> L-Methionine + Tetrahydropteroyltri-L-glutamate  (cytoplasm)
   Genes: SAP1_RS10795

8. homoserine O-succinyltransferase, EC 2.3.1.46
   L-Homoserine + Succinyl-CoA -> O-Succinyl-L-homoserine + CoA  (cytoplasm)

9. O-succinylhomoserine lyase (L-cysteine), EC 2.5.1.48
   O-Succinyl-L-homoserine + L-Cysteine -> L-Cystathionine + H+ + Succinate  (cytoplasm)
   Genes: SAP1_RS36375 or SAP1_RS17170

10. O-succinylhomoserine lyase (H2S), EC 2.5.1.-, 2.5.1.48
   O-Succinyl-L-homoserine + Hydrogen sulfide -> H+ + L-Homocysteine + Succinate  (cytoplasm)
   Genes: SAP1_RS36375 or SAP1_RS17170

11. O-succinylhomoserine lyase (elimination)
   O-Succinyl-L-homoserine + H2O -> Ammonium + 2-Oxobutanoate + Succinate + H+  (cytoplasm)
   Genes: SAP1_RS36375 or SAP1_RS17170

12. L-methionine-S-oxide reductase, EC 1.8.4.13, 1.8.4.14
   L-Methionine Sulfoxide + Reduced thioredoxin -> Oxidized thioredoxin + H2O + L-Methionine  (cytoplasm)
   Genes: (SAP1_RS37830 and SAP1_RS17180) or SAP1_RS22335 or SAP1_RS14660 or SAP1_RS22335 or SAP1_RS14660

13. L-methionine-R-sulfoxide reductase, EC 1.8.4.14
   L-methionine-R-sulfoxide + Reduced thioredoxin -> Oxidized thioredoxin + H2O + L-Methionine  (cytoplasm)
   Genes: (SAP1_RS37830 and SAP1_RS11600) or SAP1_RS22335 or SAP1_RS14660 or SAP1_RS22335 or SAP1_RS14660

14. spermidine synthase, EC 2.5.1.16
   S-Adenosylmethioninamine + Putrescine -> H+ + Spermidine + 5-Methylthioadenosine  (cytoplasm)
   Genes: SAP1_RS23425

15. 5'-methylthioadenosine phosphorylase, EC 2.4.2.28
   Phosphate + 5-Methylthioadenosine -> 5-Methylthio-5-deoxy-D-ribose 1-phosphate + Adenine  (cytoplasm)
   Genes: SAP1_RS19065

16. 5-methylthioribose-1-phosphate isomerase, EC 5.3.1.23
   5-Methylthio-5-deoxy-D-ribose 1-phosphate <-> 5-Methylthio-5-deoxy-D-ribulose 1-phosphate  (cytoplasm)
   Genes: SAP1_RS26185 or SAP1_RS34300

17. spermine synthase, EC 2.5.1.16, 2.5.1.22
   S-Adenosylmethioninamine + Spermidine -> Spermine + H+ + 5-Methylthioadenosine  (cytoplasm)
   Genes: SAP1_RS23425

Genes: SAP1_RS26125, SAP1_RS36375, SAP1_RS17170, SAP1_RS11130, SAP1_RS35425, SAP1_RS34345, SAP1_RS37830, SAP1_RS17180, SAP1_RS22335, SAP1_RS14660, SAP1_RS11600, SAP1_RS10795, SAP1_RS19065, SAP1_RS26185, SAP1_RS34300, SAP1_RS23425